Pathway: Fatty acid metabolism - Flammeovirgaceae bacterium
KEGG pathway fbt01212
Organism: Flammeovirgaceae bacterium (Prokaryotes > Bacteria > Bacteroidota > unclassified Flammeovirgaceae)
The steps and any description are KEGG's general ones. This genome's genes are matched to them by orthology.
Class: Pathway map

Fatty acid biosynthesis, elongation (module M00083, complete in this genome):
(1) Acetyl-[acyl-carrier protein] + Malonyl-[acyl-carrier protein] => Acetoacetyl-[acp]. Acetyl-[acyl-carrier protein] + Malonyl-[acyl-carrier protein] <=> Acetoacetyl-[acp] + CO2 + Acyl-carrier protein (R04355, EC 2.3.1.179, 2.3.1.41). Catalysed by 3-oxoacyl-[acyl-carrier-protein] synthase I: D770_07375, D770_07400; 3-oxoacyl-[acyl-carrier-protein] synthase II: D770_03815, D770_07360, D770_12110.
(2) Acetoacetyl-[acp] => (3R)-3-Hydroxybutanoyl-[acyl-carrier protein]. (3R)-3-Hydroxybutanoyl-[acyl-carrier protein] + NADP+ <=> Acetoacetyl-[acp] + NADPH + H+ (R04533, EC 1.1.1.100). Catalysed by 3-oxoacyl-[acyl-carrier protein] reductase: D770_07405, D770_09850, D770_14865, D770_18225, fabG (D770_24330).
(3) (3R)-3-Hydroxybutanoyl-[acyl-carrier protein] => But-2-enoyl-[acyl-carrier protein]. (3R)-3-Hydroxybutanoyl-[acyl-carrier protein] <=> But-2-enoyl-[acyl-carrier protein] + H2O (R04428, EC 4.2.1.59). Catalysed by 3-hydroxyacyl-[acyl-carrier-protein] dehydratase: D770_07335; UDP-3-O-[3-hydroxymyristoyl] N-acetylglucosamine deacetylase / 3-hydroxyacyl-[acyl-carrier-protein] dehydratase: D770_06300.
(4) But-2-enoyl-[acyl-carrier protein] => Butyryl-[acp]. Butyryl-[acp] + NAD+ <=> But-2-enoyl-[acyl-carrier protein] + NADH + H+ (R04429, EC 1.3.1.9). Catalysed by enoyl-[acyl-carrier protein] reductase I: D770_25575. Alternatively: Butyryl-[acp] + NADP+ <=> But-2-enoyl-[acyl-carrier protein] + NADPH + H+ (R04430, EC 1.3.1.10). Catalysed by enoyl-[acyl-carrier protein] reductase I: D770_25575.
(5) Butyryl-[acp] + Malonyl-[acyl-carrier protein] => 3-Oxohexanoyl-[acp]. Butyryl-[acp] + Malonyl-[acyl-carrier protein] <=> 3-Oxohexanoyl-[acp] + CO2 + Acyl-carrier protein (R04952, EC 2.3.1.179, 2.3.1.41). Catalysed by 3-oxoacyl-[acyl-carrier-protein] synthase I: D770_07375, D770_07400; 3-oxoacyl-[acyl-carrier-protein] synthase II: D770_03815, D770_07360, D770_12110.
(6) 3-Oxohexanoyl-[acp] => (3R)-3-Hydroxyhexanoyl-[acyl-carrier protein]. (3R)-3-Hydroxyhexanoyl-[acyl-carrier protein] + NADP+ <=> 3-Oxohexanoyl-[acp] + NADPH + H+ (R04953, EC 1.1.1.100). Catalysed by 3-oxoacyl-[acyl-carrier protein] reductase: D770_07405, D770_09850, D770_14865, D770_18225, fabG.
(7) (3R)-3-Hydroxyhexanoyl-[acyl-carrier protein] => trans-Hex-2-enoyl-[acp]. (3R)-3-Hydroxyhexanoyl-[acyl-carrier protein] <=> trans-Hex-2-enoyl-[acp] + H2O (R04954, EC 4.2.1.59). Catalysed by 3-hydroxyacyl-[acyl-carrier-protein] dehydratase: D770_07335; UDP-3-O-[3-hydroxymyristoyl] N-acetylglucosamine deacetylase / 3-hydroxyacyl-[acyl-carrier-protein] dehydratase: D770_06300.
(8) trans-Hex-2-enoyl-[acp] => Hexanoyl-[acp]. Hexanoyl-[acp] + NAD+ <=> trans-Hex-2-enoyl-[acp] + NADH + H+ (R04955, EC 1.3.1.9). Catalysed by enoyl-[acyl-carrier protein] reductase I: D770_25575. Alternatively: Hexanoyl-[acp] + NADP+ <=> trans-Hex-2-enoyl-[acp] + NADPH + H+ (R04956, EC 1.3.1.10). Catalysed by enoyl-[acyl-carrier protein] reductase I: D770_25575.
(9) Hexanoyl-[acp] + Malonyl-[acyl-carrier protein] => 3-Oxooctanoyl-[acp]. Hexanoyl-[acp] + Malonyl-[acyl-carrier protein] <=> 3-Oxooctanoyl-[acp] + CO2 + Acyl-carrier protein (R04957, EC 2.3.1.179, 2.3.1.41). Catalysed by 3-oxoacyl-[acyl-carrier-protein] synthase I: D770_07375, D770_07400; 3-oxoacyl-[acyl-carrier-protein] synthase II: D770_03815, D770_07360, D770_12110.
(10) 3-Oxooctanoyl-[acp] => (3R)-3-Hydroxyoctanoyl-[acyl-carrier protein]. (3R)-3-Hydroxyoctanoyl-[acyl-carrier protein] + NADP+ <=> 3-Oxooctanoyl-[acp] + NADPH + H+ (R04536, EC 1.1.1.100). Catalysed by 3-oxoacyl-[acyl-carrier protein] reductase: D770_07405, D770_09850, D770_14865, D770_18225, fabG.
(11) (3R)-3-Hydroxyoctanoyl-[acyl-carrier protein] => trans-Oct-2-enoyl-[acp]. (3R)-3-Hydroxyoctanoyl-[acyl-carrier protein] <=> trans-Oct-2-enoyl-[acp] + H2O (R04537, EC 4.2.1.59). Catalysed by 3-hydroxyacyl-[acyl-carrier-protein] dehydratase: D770_07335; UDP-3-O-[3-hydroxymyristoyl] N-acetylglucosamine deacetylase / 3-hydroxyacyl-[acyl-carrier-protein] dehydratase: D770_06300.
(12) trans-Oct-2-enoyl-[acp] => Octanoyl-[acp]. Octanoyl-[acp] + NAD+ <=> trans-Oct-2-enoyl-[acp] + NADH + H+ (R04958, EC 1.3.1.9). Catalysed by enoyl-[acyl-carrier protein] reductase I: D770_25575. Alternatively: Octanoyl-[acp] + NADP+ <=> trans-Oct-2-enoyl-[acp] + NADPH + H+ (R04959, EC 1.3.1.10). Catalysed by enoyl-[acyl-carrier protein] reductase I: D770_25575.
(13) Octanoyl-[acp] + Malonyl-[acyl-carrier protein] => 3-Oxodecanoyl-[acp]. Octanoyl-[acp] + Malonyl-[acyl-carrier protein] <=> 3-Oxodecanoyl-[acp] + CO2 + Acyl-carrier protein (R04960, EC 2.3.1.179, 2.3.1.41). Catalysed by 3-oxoacyl-[acyl-carrier-protein] synthase I: D770_07375, D770_07400; 3-oxoacyl-[acyl-carrier-protein] synthase II: D770_03815, D770_07360, D770_12110.
(14) 3-Oxodecanoyl-[acp] => (3R)-3-Hydroxydecanoyl-[acyl-carrier protein]. (3R)-3-Hydroxydecanoyl-[acyl-carrier protein] + NADP+ <=> 3-Oxodecanoyl-[acp] + NADPH (R04534, EC 1.1.1.100). Catalysed by 3-oxoacyl-[acyl-carrier protein] reductase: D770_07405, D770_09850, D770_14865, D770_18225, fabG.
(15) (3R)-3-Hydroxydecanoyl-[acyl-carrier protein] => trans-Dec-2-enoyl-[acp]. (3R)-3-Hydroxydecanoyl-[acyl-carrier protein] <=> trans-Dec-2-enoyl-[acp] + H2O (R04535, EC 4.2.1.59). Catalysed by 3-hydroxyacyl-[acyl-carrier-protein] dehydratase: D770_07335; UDP-3-O-[3-hydroxymyristoyl] N-acetylglucosamine deacetylase / 3-hydroxyacyl-[acyl-carrier-protein] dehydratase: D770_06300.
(16) trans-Dec-2-enoyl-[acp] => Decanoyl-[acp]. Decanoyl-[acp] + NAD+ <=> trans-Dec-2-enoyl-[acp] + NADH + H+ (R04961, EC 1.3.1.9). Catalysed by enoyl-[acyl-carrier protein] reductase I: D770_25575. Alternatively: Decanoyl-[acp] + NADP+ <=> trans-Dec-2-enoyl-[acp] + NADPH + H+ (R04962, EC 1.3.1.10). Catalysed by enoyl-[acyl-carrier protein] reductase I: D770_25575.
(17) Decanoyl-[acp] + Malonyl-[acyl-carrier protein] => 3-Oxododecanoyl-[acp]. Decanoyl-[acp] + Malonyl-[acyl-carrier protein] <=> 3-Oxododecanoyl-[acp] + CO2 + Acyl-carrier protein (R04963, EC 2.3.1.179, 2.3.1.41). Catalysed by 3-oxoacyl-[acyl-carrier-protein] synthase I: D770_07375, D770_07400; 3-oxoacyl-[acyl-carrier-protein] synthase II: D770_03815, D770_07360, D770_12110.
(18) 3-Oxododecanoyl-[acp] => (3R)-3-Hydroxydodecanoyl-[acyl-carrier protein]. (3R)-3-Hydroxydodecanoyl-[acyl-carrier protein] + NADP+ <=> 3-Oxododecanoyl-[acp] + NADPH + H+ (R04964, EC 1.1.1.100). Catalysed by 3-oxoacyl-[acyl-carrier protein] reductase: D770_07405, D770_09850, D770_14865, D770_18225, fabG.
(19) (3R)-3-Hydroxydodecanoyl-[acyl-carrier protein] => trans-Dodec-2-enoyl-[acp]. (3R)-3-Hydroxydodecanoyl-[acyl-carrier protein] <=> trans-Dodec-2-enoyl-[acp] + H2O (R04965, EC 4.2.1.59). Catalysed by 3-hydroxyacyl-[acyl-carrier-protein] dehydratase: D770_07335; UDP-3-O-[3-hydroxymyristoyl] N-acetylglucosamine deacetylase / 3-hydroxyacyl-[acyl-carrier-protein] dehydratase: D770_06300.
(20) trans-Dodec-2-enoyl-[acp] => Dodecanoyl-[acyl-carrier protein]. Dodecanoyl-[acyl-carrier protein] + NAD+ <=> trans-Dodec-2-enoyl-[acp] + NADH + H+ (R04724, EC 1.3.1.9). Catalysed by enoyl-[acyl-carrier protein] reductase I: D770_25575. Alternatively: Dodecanoyl-[acyl-carrier protein] + NADP+ <=> trans-Dodec-2-enoyl-[acp] + NADPH + H+ (R04725, EC 1.3.1.10). Catalysed by enoyl-[acyl-carrier protein] reductase I: D770_25575.
(21) Dodecanoyl-[acyl-carrier protein] + Malonyl-[acyl-carrier protein] => 3-Oxotetradecanoyl-[acp]. Dodecanoyl-[acyl-carrier protein] + Malonyl-[acyl-carrier protein] <=> 3-Oxotetradecanoyl-[acp] + CO2 + Acyl-carrier protein (R04726, EC 2.3.1.179, 2.3.1.41). Catalysed by 3-oxoacyl-[acyl-carrier-protein] synthase I: D770_07375, D770_07400; 3-oxoacyl-[acyl-carrier-protein] synthase II: D770_03815, D770_07360, D770_12110.
(22) 3-Oxotetradecanoyl-[acp] => (3R)-3-Hydroxytetradecanoyl-[acyl-carrier protein]. (3R)-3-Hydroxytetradecanoyl-[acyl-carrier protein] + NADP+ <=> 3-Oxotetradecanoyl-[acp] + NADPH + H+ (R04566, EC 1.1.1.100). Catalysed by 3-oxoacyl-[acyl-carrier protein] reductase: D770_07405, D770_09850, D770_14865, D770_18225, fabG.
(23) (3R)-3-Hydroxytetradecanoyl-[acyl-carrier protein] => trans-Tetradec-2-enoyl-[acp]. (3R)-3-Hydroxytetradecanoyl-[acyl-carrier protein] <=> trans-Tetradec-2-enoyl-[acp] + H2O (R04568, EC 4.2.1.59). Catalysed by 3-hydroxyacyl-[acyl-carrier-protein] dehydratase: D770_07335; UDP-3-O-[3-hydroxymyristoyl] N-acetylglucosamine deacetylase / 3-hydroxyacyl-[acyl-carrier-protein] dehydratase: D770_06300.
(24) trans-Tetradec-2-enoyl-[acp] => Tetradecanoyl-[acp]. Tetradecanoyl-[acp] + NAD+ <=> trans-Tetradec-2-enoyl-[acp] + NADH + H+ (R04966, EC 1.3.1.9). Catalysed by enoyl-[acyl-carrier protein] reductase I: D770_25575. Alternatively: Tetradecanoyl-[acp] + NADP+ <=> trans-Tetradec-2-enoyl-[acp] + NADPH + H+ (R04967, EC 1.3.1.10). Catalysed by enoyl-[acyl-carrier protein] reductase I: D770_25575.
(25) Tetradecanoyl-[acp] + Malonyl-[acyl-carrier protein] => 3-Oxohexadecanoyl-[acp]. Tetradecanoyl-[acp] + Malonyl-[acyl-carrier protein] <=> 3-Oxohexadecanoyl-[acp] + CO2 + Acyl-carrier protein (R04968, EC 2.3.1.179, 2.3.1.41). Catalysed by 3-oxoacyl-[acyl-carrier-protein] synthase I: D770_07375, D770_07400; 3-oxoacyl-[acyl-carrier-protein] synthase II: D770_03815, D770_07360, D770_12110.
(26) 3-Oxohexadecanoyl-[acp] => (3R)-3-Hydroxypalmitoyl-[acyl-carrier protein]. (3R)-3-Hydroxypalmitoyl-[acyl-carrier protein] + NADP+ <=> 3-Oxohexadecanoyl-[acp] + NADPH + H+ (R04543, EC 1.1.1.100). Catalysed by 3-oxoacyl-[acyl-carrier protein] reductase: D770_07405, D770_09850, D770_14865, D770_18225, fabG.
(27) (3R)-3-Hydroxypalmitoyl-[acyl-carrier protein] => trans-Hexadec-2-enoyl-[acp]. (3R)-3-Hydroxypalmitoyl-[acyl-carrier protein] <=> trans-Hexadec-2-enoyl-[acp] + H2O (R04544, EC 4.2.1.59). Catalysed by 3-hydroxyacyl-[acyl-carrier-protein] dehydratase: D770_07335; UDP-3-O-[3-hydroxymyristoyl] N-acetylglucosamine deacetylase / 3-hydroxyacyl-[acyl-carrier-protein] dehydratase: D770_06300.
(28) trans-Hexadec-2-enoyl-[acp] => Hexadecanoyl-[acp]. Hexadecanoyl-[acp] + NAD+ <=> trans-Hexadec-2-enoyl-[acp] + NADH + H+ (R04969, EC 1.3.1.9). Catalysed by enoyl-[acyl-carrier protein] reductase I: D770_25575. Alternatively: Hexadecanoyl-[acp] + NADP+ <=> trans-Hexadec-2-enoyl-[acp] + NADPH + H+ (R04970, EC 1.3.1.10). Catalysed by enoyl-[acyl-carrier protein] reductase I: D770_25575.

Fatty acid biosynthesis, initiation (module M00082, complete in this genome):
(1) Acetyl-CoA => Malonyl-CoA. ATP + Acetyl-CoA + HCO3- <=> ADP + Orthophosphate + Malonyl-CoA (R00742, EC 6.4.1.2). Catalysed by acetyl-CoA carboxylase, biotin carboxylase subunit: D770_05845; acetyl-CoA carboxylase carboxyl transferase subunit alpha: D770_01660; acetyl-CoA carboxylase carboxyl transferase subunit beta: D770_11800; acetyl-CoA carboxylase biotin carboxyl carrier protein: D770_05840.
(2) Malonyl-CoA => Malonyl-[acyl-carrier protein]. Malonyl-CoA + Acyl-carrier protein <=> CoA + Malonyl-[acyl-carrier protein] (R01626, EC 2.3.1.39). Catalysed by [acyl-carrier-protein] S-malonyltransferase: D770_06645.
(3) From the substrate of step 1: Acetyl-CoA => Acetyl-[acyl-carrier protein]. Reaction R01624. No gene is listed for this step.
(4) Acetyl-[acyl-carrier protein] + Malonyl-[acyl-carrier protein] => Acetoacetyl-[acp]. Reaction R04355 (D770_07375, D770_07400, D770_03815, D770_07360, D770_12110), as in step 1 of module M00083.
- Alternative to steps 3-4: Acetyl-CoA + Malonyl-[acyl-carrier protein] => Acetoacetyl-[acp]. Acetyl-CoA + Malonyl-[acyl-carrier protein] <=> Acetoacetyl-[acp] + CoA + CO2 (R10707, EC 2.3.1.180). Catalysed by 3-oxoacyl-[acyl-carrier-protein] synthase III: D770_05830, D770_09290, D770_18220, D770_19725.

beta-Oxidation (module M00087, partly present):
(1) Palmitoyl-CoA => trans-Hexadec-2-enoyl-CoA. Reaction R01279. No gene is listed for this step.
(2) trans-Hexadec-2-enoyl-CoA <=> (S)-3-Hydroxyhexadecanoyl-CoA. (S)-3-Hydroxyhexadecanoyl-CoA <=> trans-Hexadec-2-enoyl-CoA + H2O (R04738, EC 4.2.1.17). Catalysed by enoyl-CoA hydratase: D770_07980.
(3) (S)-3-Hydroxyhexadecanoyl-CoA <=> 3-Oxopalmitoyl-CoA. (S)-3-Hydroxyhexadecanoyl-CoA + NAD+ <=> 3-Oxopalmitoyl-CoA + NADH + H+ (R04737, EC 1.1.1.35). Catalysed by 3-hydroxyacyl-CoA dehydrogenase: D770_16425.
(4) 3-Oxopalmitoyl-CoA <=> Tetradecanoyl-CoA + Acetyl-CoA. Tetradecanoyl-CoA + Acetyl-CoA <=> CoA + 3-Oxopalmitoyl-CoA (R03991, EC 2.3.1.16). Catalysed by acetyl-CoA acyltransferase: D770_16420.
(5) Tetradecanoyl-CoA => trans-Tetradec-2-enoyl-CoA. Reaction R03990. No gene is listed for this step.
(6) trans-Tetradec-2-enoyl-CoA <=> (S)-3-Hydroxytetradecanoyl-CoA. (S)-3-Hydroxytetradecanoyl-CoA <=> trans-Tetradec-2-enoyl-CoA + H2O (R04740, EC 4.2.1.17). Catalysed by enoyl-CoA hydratase: D770_07980.
(7) (S)-3-Hydroxytetradecanoyl-CoA <=> 3-Oxotetradecanoyl-CoA. (S)-3-Hydroxytetradecanoyl-CoA + NAD+ <=> 3-Oxotetradecanoyl-CoA + NADH (R04739, EC 1.1.1.35). Catalysed by 3-hydroxyacyl-CoA dehydrogenase: D770_16425.
(8) 3-Oxotetradecanoyl-CoA <=> Lauroyl-CoA + Acetyl-CoA. Lauroyl-CoA + Acetyl-CoA <=> CoA + 3-Oxotetradecanoyl-CoA (R03858, EC 2.3.1.16). Catalysed by acetyl-CoA acyltransferase: D770_16420.
(9) Lauroyl-CoA => 2-trans-Dodecenoyl-CoA. Reaction R03857. No gene is listed for this step.
(10) 2-trans-Dodecenoyl-CoA <=> (S)-3-Hydroxydodecanoyl-CoA. (S)-3-Hydroxydodecanoyl-CoA <=> 2-trans-Dodecenoyl-CoA + H2O (R04170, EC 4.2.1.17). Catalysed by enoyl-CoA hydratase: D770_07980.
(11) (S)-3-Hydroxydodecanoyl-CoA <=> 3-Oxododecanoyl-CoA. (S)-3-Hydroxydodecanoyl-CoA + NAD+ <=> 3-Oxododecanoyl-CoA + NADH + H+ (R04741, EC 1.1.1.35). Catalysed by 3-hydroxyacyl-CoA dehydrogenase: D770_16425.
(12) 3-Oxododecanoyl-CoA <=> Decanoyl-CoA + Acetyl-CoA. Decanoyl-CoA + Acetyl-CoA <=> CoA + 3-Oxododecanoyl-CoA (R04742, EC 2.3.1.16). Catalysed by acetyl-CoA acyltransferase: D770_16420.
(13) Decanoyl-CoA => trans-Dec-2-enoyl-CoA. Reaction R04754. No gene is listed for this step.
(14) trans-Dec-2-enoyl-CoA <=> (S)-Hydroxydecanoyl-CoA. (S)-Hydroxydecanoyl-CoA <=> trans-Dec-2-enoyl-CoA + H2O (R04744, EC 4.2.1.17). Catalysed by enoyl-CoA hydratase: D770_07980.
(15) (S)-Hydroxydecanoyl-CoA <=> 3-Oxodecanoyl-CoA. (S)-Hydroxydecanoyl-CoA + NAD+ <=> 3-Oxodecanoyl-CoA + NADH + H+ (R04743, EC 1.1.1.35). Catalysed by 3-hydroxyacyl-CoA dehydrogenase: D770_16425.
(16) 3-Oxodecanoyl-CoA <=> Octanoyl-CoA + Acetyl-CoA. Octanoyl-CoA + Acetyl-CoA <=> CoA + 3-Oxodecanoyl-CoA (R03778, EC 2.3.1.16). Catalysed by acetyl-CoA acyltransferase: D770_16420.
(17) Octanoyl-CoA => trans-Oct-2-enoyl-CoA. Reaction R03777. No gene is listed for this step.
(18) trans-Oct-2-enoyl-CoA <=> (S)-3-Hydroxyoctanoyl-CoA. (S)-3-Hydroxyoctanoyl-CoA <=> trans-Oct-2-enoyl-CoA + H2O (R04746, EC 4.2.1.17). Catalysed by enoyl-CoA hydratase: D770_07980.
(19) (S)-3-Hydroxyoctanoyl-CoA <=> 3-Oxooctanoyl-CoA. (S)-3-Hydroxyoctanoyl-CoA + NAD+ <=> 3-Oxooctanoyl-CoA + NADH + H+ (R04745, EC 1.1.1.35). Catalysed by 3-hydroxyacyl-CoA dehydrogenase: D770_16425.
(20) 3-Oxooctanoyl-CoA <=> Hexanoyl-CoA + Acetyl-CoA. Hexanoyl-CoA + Acetyl-CoA <=> CoA + 3-Oxooctanoyl-CoA (R04747, EC 2.3.1.16). Catalysed by acetyl-CoA acyltransferase: D770_16420.
(21) Hexanoyl-CoA => trans-Hex-2-enoyl-CoA. Reaction R04751. No gene is listed for this step.
(22) trans-Hex-2-enoyl-CoA <=> (S)-Hydroxyhexanoyl-CoA. (S)-Hydroxyhexanoyl-CoA <=> trans-Hex-2-enoyl-CoA + H2O (R04749, EC 4.2.1.17). Catalysed by enoyl-CoA hydratase: D770_07980.
(23) (S)-Hydroxyhexanoyl-CoA <=> 3-Oxohexanoyl-CoA. (S)-Hydroxyhexanoyl-CoA + NAD+ <=> 3-Oxohexanoyl-CoA + NADH + H+ (R04748, EC 1.1.1.35). Catalysed by 3-hydroxyacyl-CoA dehydrogenase: D770_16425.
(24) 3-Oxohexanoyl-CoA <=> Butanoyl-CoA + Acetyl-CoA. Acetyl-CoA + Butanoyl-CoA <=> CoA + 3-Oxohexanoyl-CoA (R01177, EC 2.3.1.16, 2.3.1.9). Catalysed by acetyl-CoA C-acetyltransferase: D770_21790; acetyl-CoA acyltransferase: D770_16420.
(25) Butanoyl-CoA <=> Crotonoyl-CoA. Reaction R01175. No gene is listed for this step.
(26) Crotonoyl-CoA <=> (S)-3-Hydroxybutanoyl-CoA. (S)-3-Hydroxybutanoyl-CoA <=> Crotonoyl-CoA + H2O (R03026, EC 4.2.1.17). Catalysed by enoyl-CoA hydratase: D770_07980.
(27) (S)-3-Hydroxybutanoyl-CoA <=> Acetoacetyl-CoA. (S)-3-Hydroxybutanoyl-CoA + NAD+ <=> Acetoacetyl-CoA + NADH + H+ (R01975, EC 1.1.1.35). Catalysed by 3-hydroxyacyl-CoA dehydrogenase: D770_16425.
(28) Acetoacetyl-CoA <=> Acetyl-CoA. 2 Acetyl-CoA <=> CoA + Acetoacetyl-CoA (R00238, EC 2.3.1.16, 2.3.1.9). Catalysed by acetyl-CoA C-acetyltransferase: D770_21790; acetyl-CoA acyltransferase: D770_16420.

Further reactions:
- Hexadecanoic acid => Palmitoyl-CoA. ATP + Hexadecanoic acid + CoA <=> AMP + Palmitoyl-CoA + Diphosphate (R01280, EC 6.2.1.3). Catalysed by long-chain-fatty-acid---CoA ligase: D770_00070, D770_04405, D770_15765.
- Hexadecanoyl-[acp] => 3-Oxostearoyl-[acp]. Hexadecanoyl-[acp] + Malonyl-[acyl-carrier protein] <=> 3-Oxostearoyl-[acp] + Acyl-carrier protein + CO2 (R07762, EC 2.3.1.179, 2.3.1.41). Catalysed by 3-oxoacyl-[acyl-carrier-protein] synthase I: D770_07375, D770_07400; 3-oxoacyl-[acyl-carrier-protein] synthase II: D770_03815, D770_07360, D770_12110.
- 3-Oxostearoyl-[acp] => (3R)-3-Hydroxyoctadecanoyl-[acyl-carrier protein]. 3-Oxostearoyl-[acp] + NADPH + H+ <=> (3R)-3-Hydroxyoctadecanoyl-[acyl-carrier protein] + NADP+ (R07763, EC 1.1.1.100). Catalysed by 3-oxoacyl-[acyl-carrier protein] reductase: D770_07405, D770_09850, D770_14865, D770_18225, fabG.
- (3R)-3-Hydroxyoctadecanoyl-[acyl-carrier protein] => (2E)-Octadecenoyl-[acp]. (3R)-3-Hydroxyoctadecanoyl-[acyl-carrier protein] <=> (2E)-Octadecenoyl-[acp] + H2O (R07764, EC 2.3.1.-, 4.2.1.-). Catalysed by 3-hydroxyacyl-[acyl-carrier-protein] dehydratase: D770_07335.
- (2E)-Octadecenoyl-[acp] => Octadecanoyl-[acyl-carrier protein]. (2E)-Octadecenoyl-[acp] + NADH + H+ <=> Octadecanoyl-[acyl-carrier protein] + NAD+ (R07765, EC 1.3.1.9). Catalysed by enoyl-[acyl-carrier protein] reductase I: D770_25575.
- Links Octadecanoyl-[acyl-carrier protein] and Oleoyl-[acyl-carrier protein]. Octadecanoyl-[acyl-carrier protein] + 2 Reduced ferredoxin + Oxygen + 2 H+ <=> Oleoyl-[acyl-carrier protein] + 2 Oxidized ferredoxin + 2 H2O (R03370, EC 1.14.19.2). Catalysed by acyl-[acyl-carrier protein] desaturase: D770_25105.
- Links Stearoyl-CoA and Oleoyl-CoA. Stearoyl-CoA + 2 Ferrocytochrome b5 + Oxygen + 2 H+ <=> Oleoyl-CoA + 2 Ferricytochrome b5 + 2 H2O (R02222, EC 1.14.19.1). Catalysed by stearoyl-CoA desaturase (Delta-9 desaturase): D770_08675, D770_17810.

Modules complete in this genome:
- beta-Oxidation, acyl-CoA synthesis (M00086)
- Fatty acid biosynthesis, initiation (M00082)
- Fatty acid biosynthesis, elongation (M00083)
